Biotin metabolism in Helicobacter pylori Sat464
Subsystem of 794851.3 (emmamglass/PATHGENN), a genome-scale metabolic model of Helicobacter pylori Sat464. It holds 6 reactions and 5 genes.
The model file names no subsystems; reactions are grouped by the subsystem or pathway that their identifiers have in BiGG, VMH, KEGG or MetaCyc, so a group may be only a fragment of its pathway.
Gene identifiers with a prefix, such as hpt:HPSAT_06055, appear to be sequence matches in KEGG and can belong to other species.

1. S-Adenosyl-L-Methionine:Malonyl-Coa O-Methyltransferase (rxn16385_c), EC 2.1.1.197
   S-Adenosyl-L-methionine + Malonyl-CoA <=> Malonyl-CoA methyl ester + S-Adenosyl-homocysteine  (cytosol)
   Genes: hpt:HPSAT_06055

2. 6-Carboxyhexanoyl-Coa:L-Alanine C-Carboxyhexanoyltransferase (Decarboxylating) (rxn02297_c), EC 2.3.1.47
   Pimeloyl-CoA + L-Alanine + H+ <=> 8-Amino-7-oxononanoate + CoA + CO2  (cytosol)
   Genes: hpt:HPSAT_03800

3. 7,8-diaminonanoate transaminase (rxn27779_c), EC 2.6.1.62
   8-Amino-7-oxononanoate + S-Adenosyl-L-methionine <=> 7-8-Diaminononanoate + S-Adenosyl-4-methylthio-2-oxobutanoate  (cytosol)
   Genes: hpt:HPSAT_04795

4. 7,8-Diaminononanoate:carbon-dioxide cyclo-ligase (rxn27785_c), EC 6.3.3.3
   ATP + CO2 + 7-8-Diaminononanoate => Dethiobiotin + ADP + Phosphate + 3 H+  (cytosol)
   Genes: hpt:HPSAT_00140

5. Biotin:CoA ligase (AMP-forming) (rxn00792_c), EC 6.2.1.11, 6.3.4.10, 6.3.4.11
   BIOT + ATP => Biotinyl-5-AMP + PPi  (cytosol)
   Genes: hpt:HPSAT_05470

6. Biotinyl-5'-AMP:apo-[carboxylase] ligase (AMP-forming) (rxn06864_c), EC 6.3.4.10, 6.3.4.11, 6.3.4.15
   Apo-[carboxylase] + Biotinyl-5-AMP <=> AMP + 2 H+ + Holo-[carboxylase]  (cytosol)
   Genes: hpt:HPSAT_05470

Genes: hpt:HPSAT_04795, hpt:HPSAT_06055, hpt:HPSAT_03800, hpt:HPSAT_05470, hpt:HPSAT_00140